One subsystem of Path2Models BMID000000142192, a genome-scale metabolic model of Shewanella baltica BA175: 2 reactions and 2 genes.
The model assigns no subsystems; reactions are grouped by the KEGG pathway of their KEGG reaction, so a group may be only a fragment of its pathway. Arrows are two-way because the pipeline did not curate directions.

- H(+) + UDP + beta-D-GalNAc-(1->4)-[alpha-Neu5Ac-(2->3)]-beta-D-Gal-(1->4)-beta-D-Glc-(1<->1')-Cer <=> UDP-N-acetyl-alpha-D-galactosamine + alpha-N-acetylneuraminyl-(2->3)-alpha-D-galactosyl-(1->4)-beta-D-glucosyl-(1<->1)-ceramide in the intracellular. (N-Acetylneuraminyl)-galactosylglucosylceramide N-acetylgalactosaminyltransferase (EC 2.4.1.165, 2.4.1.92), encoded by Sbal175_2931 or Sbal175_3188.
- H2O + beta-D-GalNAc-(1->4)-[alpha-Neu5Ac-(2->3)]-beta-D-Gal-(1->4)-beta-D-Glc-(1<->1')-Cer <=> N-acetyl-D-galactosamine + alpha-N-acetylneuraminyl-(2->3)-alpha-D-galactosyl-(1->4)-beta-D-glucosyl-(1<->1)-ceramide in the intracellular. N-Acetyl-D-galactosaminyl-(N-acetylneuraminyl)-D-galactosyl-D- glucosylceramide N-acetylhexosaminohydrolase (EC 3.2.1.52), encoded by Sbal175_2931 or Sbal175_3188.

Subsystem: Glycosphingolipid biosynthesis - ganglio series